Alanine, aspartate and glutamate metabolism - Lysinibacillus sp. RS11
KEGG pathway lyr00250
Organism: Lysinibacillus sp. RS11 (Prokaryotes > Bacteria > Bacilli > Lysinibacillus)
The steps and any description are KEGG's general ones. This genome's genes are matched to them by orthology.
Only part of this genome's gene assignments is listed here.
Class: Metabolism > Amino acid metabolism

Reactions:
* L-Glutamate <=> Ammonia + 2-Oxoglutarate. L-Glutamate + NADP+ + H2O <=> 2-Oxoglutarate + Ammonia + NADPH + H+ (R00248, EC 1.4.1.4). Catalysed by glutamate dehydrogenase (NADP+): gdhA (AB9L17_08160).
* L-Glutamate => L-Glutamine. ATP + L-Glutamate + Ammonia <=> ADP + Orthophosphate + L-Glutamine (R00253, EC 6.3.1.2). Catalysed by glutamine synthetase: glnA (AB9L17_06275), glnA (AB9L17_06605).
* L-Glutamine => Ammonia + L-Glutamate. L-Glutamine + H2O <=> L-Glutamate + Ammonia (R00256, EC 3.5.1.2, 6.3.5.5). Catalysed by carbamoyl-phosphate synthase large subunit: carB (AB9L17_05230); phosphoribosylformylglycinamidine synthase subunit PurQ / glutaminase: purQ (AB9L17_22015).
* L-Glutamine => Carbamoyl phosphate. 2 ATP + L-Glutamine + HCO3- + H2O <=> 2 ADP + Orthophosphate + L-Glutamate + Carbamoyl phosphate (R00575, EC 6.3.5.5). Catalysed by carbamoyl-phosphate synthase large subunit: carB.
* L-Glutamine => D-Glucosamine 6-phosphate. L-Glutamine + D-Fructose 6-phosphate <=> L-Glutamate + D-Glucosamine 6-phosphate (R00768, EC 2.6.1.16). Catalysed by glutamine---fructose-6-phosphate transaminase (isomerizing): glmS (AB9L17_24015).
* L-Glutamine => 5-Phosphoribosylamine. 5-Phosphoribosylamine + Diphosphate + L-Glutamate <=> L-Glutamine + 5-Phospho-alpha-D-ribose 1-diphosphate + H2O (R01072, EC 2.4.2.14). Catalysed by amidophosphoribosyltransferase: purF (AB9L17_22005).
* L-Aspartate <=> Oxaloacetate. L-Aspartate + 2-Oxoglutarate <=> Oxaloacetate + L-Glutamate (R00355, EC 2.6.1.1). Catalysed by aspartate aminotransferase: AB9L17_07870.
* L-Aspartate => Fumarate. L-Aspartate <=> Fumarate + Ammonia (R00490, EC 4.3.1.1). Catalysed by aspartate ammonia-lyase: aspA (AB9L17_11585).
* L-Aspartate <=> L-Asparagine. ATP + L-Aspartate + L-Glutamine + H2O <=> AMP + Diphosphate + L-Asparagine + L-Glutamate (R00578, EC 6.3.5.4). Catalysed by asparagine synthase (glutamine-hydrolysing): asnB (AB9L17_00150), asnB (AB9L17_19210).
* N6-(1,2-Dicarboxyethyl)-AMP => Fumarate. N6-(1,2-Dicarboxyethyl)-AMP <=> Fumarate + AMP (R01083, EC 4.3.2.2). Catalysed by adenylosuccinate lyase: purB (AB9L17_22030).
* N-(L-Arginino)succinate => Fumarate. N-(L-Arginino)succinate <=> Fumarate + L-Arginine (R01086, EC 4.3.2.1). Catalysed by argininosuccinate lyase: argH (AB9L17_00770), argH (AB9L17_14695).
